Rectum.out.p_ctg.gfa.seq.fa.len.circular.fa.121 (ParkinsonLab/ChickenGIT_modeling): L-lysine biosynthesis II
Organism: an organism or community that the file does not name
7 reactions and 4 genes.

1. ATP:L-aspartate 4-phosphotransferase (rxn00337_c0), EC 2.7.2.4
   ATP + L-Aspartate ⇌ ADP + 4-Phospho-L-aspartate  (cytosol)

2. L-Aspartate-4-semialdehyde:NADP+ oxidoreductase (phosphorylating) (rxn01643_c0), EC 1.2.1.11
   Phosphate + NADP + L-Aspartate4-semialdehyde ⇌ H+ + NADPH + 4-Phospho-L-aspartate  (cytosol)
   Genes: Rectum_out_p_ctg_gfa_seq_fa_len_circular_754590_755555

3. L-Aspartate-4-semialdehyde hydro-lyase (adding pyruvate and cyclizing) (rxn01644_c0), EC 4.3.3.7, 4.2.1.52
   Pyruvate + L-Aspartate4-semialdehyde → H2O + H+ + (2S,4S)-4-Hydroxy-2,3,4,5-tetrahydrodipicolinate  (cytosol)
   Genes: Rectum_out_p_ctg_gfa_seq_fa_len_circular_629067_629885

4. 2,3,4,5-Tetrahydrodipicolinate:NAD+ oxidoreductase (rxn02928_c0), EC 1.17.1.8, 1.3.1.26
   H+ + NADH + (2S,4S)-4-Hydroxy-2,3,4,5-tetrahydrodipicolinate → H2O + NAD + tetrahydrodipicolinate  (cytosol)
   Genes: Rectum_out_p_ctg_gfa_seq_fa_len_circular_630103_630843

5. 2,3,4,5-Tetrahydrodipicolinate:NADP+ oxidoreductase (rxn02929_c0), EC 1.17.1.8, 1.3.1.26
   H+ + NADPH + (2S,4S)-4-Hydroxy-2,3,4,5-tetrahydrodipicolinate → H2O + NADP + tetrahydrodipicolinate  (cytosol)
   Genes: Rectum_out_p_ctg_gfa_seq_fa_len_circular_630103_630843

6. LL-2,6-Diaminoheptanedioate 2-epimerase (rxn01974_c0), EC 5.1.1.7
   LL-2,6-Diaminopimelate ⇌ meso-2,6-Diaminopimelate  (cytosol)
   Genes: Rectum_out_p_ctg_gfa_seq_fa_len_circular_1734425_1735249

7. meso-2,6-diaminoheptanedioate carboxy-lyase (L-lysine-forming) (rxn00313_c0), EC 4.1.1.20
   H+ + meso-2,6-Diaminopimelate → CO2 + L-Lysine  (cytosol)